One subsystem of Path2Models BMID000000140549, a genome-scale metabolic model of Shewanella frigidimarina (strain NCIMB 400): 1 reaction.
The model assigns no subsystems; reactions are grouped by the KEGG pathway of their KEGG reaction, so a group may be only a fragment of its pathway. Arrows are two-way because the pipeline did not curate directions.

1. 2-trans,6-trans-farnesol:NADP+ 1-oxidoreductase, EC 1.1.1.216
   H(+) + (2E,6E)-farnesal + NADPH <=> (2E,6E)-farnesol + NADP(+)  (intracellular)
   KEGG R03264

Subsystem: Sesquiterpenoid and triterpenoid biosynthesis